AGORA2 Staphylococcus aureus M0177: Nucleotide interconversion
Organism: Staphylococcus aureus M0177
67 reactions and 30 genes.

1. 2,3-Cyclic UMP 3-nucleotidohydrolase (23PDE2), EC 3.1.4.16
   2,3-cyclic UMP(1-) + H2O -> 3-UMP(2-) + H+  (cytosol)
   Genes: UG9_RS06730 or UG9_RS15820

2. 2,3-Cyclic CMP 3-nucleotidohydrolase (23PDE4), EC 3.1.4.16
   2,3-Cyclic CMP + H2O -> 3-cmp + H+  (cytosol)
   Genes: UG9_RS06730 or UG9_RS15820

3. 2,3-Cyclic AMP 3-nucleotidohydrolase (23PDE7), EC 3.1.4.16
   2,3-Cyclic AMP + H2O -> 3-AMP(2-) + H+  (cytosol)
   Genes: UG9_RS15820 or UG9_RS06730

4. 2,3-Cyclic GMP 3-nucleotidohydrolase (23PDE9), EC 3.1.4.16
   2,3-Cyclic GMP + H2O -> 3-GMP + H+  (cytosol)
   Genes: UG9_RS15820 or UG9_RS06730

5. Adenylate Kinase (ADK1), EC 2.7.4.3
   AMP + ATP <-> 2 ADP  (cytosol)
   Genes: 1158513.3.1731_17.peg

6. adenylate kinase (Inorganic triphosphate) (ADK2), EC 2.7.4.3
   AMP + triphosphate(5-) <-> ADP + Diphosphate  (cytosol)
   Genes: UG9_RS12805

7. Adentylate Kinase (GTP) (ADK3), EC 2.7.4.10, 2.7.4.4
   AMP + GTP <-> ADP + GDP  (cytosol)
   Genes: 1158513.3.1731_17.peg

8. Adenylate Cyclase (ADNCYC), EC 4.6.1.1
   ATP -> 3,5-cyclic AMP(1-) + Diphosphate  (cytosol)
   Genes: UG9_RS06630 or UG9_RS06630

9. ADPribose Diphosphatase (ADPRDP), EC 3.6.1.13
   ADPribose + H2O -> AMP + 2 H+ + alpha-D-Ribose 5-phosphate  (cytosol)
   Genes: UG9_RS09060

10. 3, 5-Bisphosphate Nucleotidase (BPNT), EC 3.1.3.7, 3.1.3.97
   H2O + adenosine 3,5-bismonophosphate(4-) -> AMP + phosphate  (cytosol)

11. ATPcytidine 5-Phosphotransferase (CYTDK1), EC 2.7.1.213, 2.7.1.48
   ATP + Cytidine -> ADP + CMP + H+  (cytosol)
   Genes: UG9_RS09610

12. cytidine kinase (GTP) (CYTDK2), EC 2.7.1.213, 2.7.1.48
   Cytidine + GTP -> CMP + GDP + H+  (cytosol)
   Genes: UG9_RS09610

13. Cytidylate Kinase (CMP) (CYTK1), EC 2.7.4.14, 2.7.4.25
   ATP + CMP <-> ADP + CDP  (cytosol)
   Genes: UG9_RS08955

14. adenylate kinase (CTP) (ADK5)
   AMP + CTP <-> ADP + CDP  (cytosol)
   Genes: 1158513.3.1731_17.peg

15. Nucleoside-Diphosphate Kinase (ATP:CDP) (NDPK3), EC 2.7.4.6
   ATP + CDP <-> ADP + CTP  (cytosol)
   Genes: UG9_RS08915

16. ribonucleoside-triphosphate reductase (CTP) (RNTR3), EC 1.17.4.2
   CTP + Reduced thioredoxin -> dCTP + H2O + Oxidized thioredoxin  (cytosol)
   Genes: UG9_RS14705

17. adenylate kinase (dCTP) (ADK8)
   AMP + dCTP <-> ADP + dCDP  (cytosol)
   Genes: 1158513.3.1731_17.peg

18. Cytidylate Kinase (dCMP) (CYTK2), EC 2.7.4.13, 2.7.4.14, 2.7.4.25
   ATP + dCMP <-> ADP + dCDP  (cytosol)
   Genes: UG9_RS08955

19. Nucleoside-Diphosphate Kinase (ATP:dCDP) (NDPK7), EC 2.7.4.6
   ATP + dCDP <-> ADP + dCTP  (cytosol)
   Genes: UG9_RS08915

20. Ribonucleoside-Diphosphate Reductase (CDP) (RNDR3), EC 1.17.4.1
   CDP + Reduced thioredoxin -> dCDP + H2O + Oxidized thioredoxin  (cytosol)
   Genes: UG9_RS05295 and UG9_RS05305 and UG9_RS05300

21. Deoxyuridine Kinase (ATP:Deoxyuridine) (DURIK1), EC 2.7.1.145, 2.7.1.21
   ATP + Deoxyuridine -> ADP + dUMP + H+  (cytosol)
   Genes: UG9_RS12265

22. Thymidylate Synthase (TMDS), EC 2.1.1.45
   dUMP + 5,10-Methylenetetrahydrofolate -> 7,8-Dihydrofolate + dTMP  (cytosol)
   Genes: 1158513.3.936_20.peg

23. DTMP Kinase (DTMPK), EC 2.7.4.12, 2.7.4.13, 2.7.4.9
   ATP + dTMP -> ADP + dTDP  (cytosol)
   Genes: UG9_RS04060

24. adenylate kinase (dTTP) (ADK10)
   AMP + dTTP <-> ADP + dTDP  (cytosol)
   Genes: 1158513.3.1731_17.peg

25. Nucleoside-Diphosphate Kinase (ATP:dTDP) (NDPK4), EC 2.7.4.6
   ATP + dTDP <-> ADP + dTTP  (cytosol)
   Genes: UG9_RS08915

26. Deoxyuridine Phosphorylase (DURIPP), EC 2.4.2.1, 2.4.2.2, 2.4.2.3, 2.4.2.4
   Deoxyuridine + phosphate <-> 2-Deoxy-D-ribose 1-phosphate + uracil  (cytosol)
   Genes: (UG9_RS12360 or UG9_RS15775) or UG9_RS12350

27. Inosine hydrolase (INSH), EC 3.2.2.8
   H2O + Inosine -> Hypoxanthine + D-ribose  (cytosol)
   Genes: UG9_RS16300

28. Nucleoside-Diphosphate Kinase (ATP:GDP) (NDPK1), EC 2.7.4.6
   ATP + GDP <-> ADP + GTP  (cytosol)
   Genes: UG9_RS08915

29. Nucleoside-Diphosphate Kinase (ATP:UDP) (NDPK2), EC 2.7.4.6
   ATP + UDP <-> ADP + UTP  (cytosol)
   Genes: 1158513.3.977_16.peg

30. CTP Synthase (NH3) (CTPS1), EC 6.3.4.2
   ATP + Ammonium + UTP -> ADP + CTP + 2 H+ + phosphate  (cytosol)
   Genes: UG9_RS12305

31. UTPcytidine 5-phosphotransferase (CYTDK4), EC 2.7.1.48
   Cytidine + UTP -> CMP + H+ + UDP  (cytosol)
   Genes: UG9_RS09610

32. ribonucleoside-triphosphate reductase (UTP) (RNTR4), EC 1.17.4.2
   Reduced thioredoxin + UTP -> dUTP + H2O + Oxidized thioredoxin  (cytosol)
   Genes: UG9_RS14705

33. adenylate kinase (dUTP) (ADK11)
   AMP + dUTP <-> ADP + dUDP  (cytosol)
   Genes: 1158513.3.1731_17.peg

34. Nucleoside-Diphosphate Kinase (ATP:dUDP) (NDPK6), EC 2.7.4.6
   ATP + dUDP <-> ADP + dUTP  (cytosol)
   Genes: UG9_RS08915

35. Uridine triphosphate:AMP phosphotransferase (UTPATPT), EC 2.7.4.10
   AMP + UTP <-> ADP + UDP  (cytosol)
   Genes: 1158513.3.1731_17.peg

36. 5-Nucleotidase (AMP) (NTD7), EC 3.1.3.5
   AMP + H2O -> Adenosine + phosphate  (cytosol)
   Genes: UG9_RS15305

37. Purine-Nucleoside Phosphorylase (Adenosine) (PUNP1), EC 2.4.2.1
   Adenosine + phosphate <-> Adenine + alpha-D-Ribose 1-phosphate  (cytosol)
   Genes: UG9_RS15775 or UG9_RS12360

38. Purine-Nucleoside Phosphorylase (Xanthosine) (PUNP7), EC 2.4.2.-, 2.4.2.1
   phosphate + xanthosine <-> alpha-D-Ribose 1-phosphate + Xanthine  (cytosol)
   Genes: UG9_RS12360 or UG9_RS15775

39. Ribonucleoside-Diphosphate Reductase (ADP) (RNDR1), EC 1.17.4.1
   ADP + Reduced thioredoxin -> dADP + H2O + Oxidized thioredoxin  (cytosol)
   Genes: UG9_RS05305 and UG9_RS05295 and UG9_RS05300

40. adenylate kinase (dATP) (ADK7)
   AMP + dATP <-> ADP + dADP  (cytosol)
   Genes: 1158513.3.1731_17.peg

41. guanylate kinase (GMPdATP) (GK2), EC 2.7.4.8
   dATP + GMP <-> dADP + GDP  (cytosol)
   Genes: UG9_RS07645

42. Nucleoside-Diphosphate Kinase (ATP:dADP) (NDPK8), EC 2.7.4.6
   ATP + dADP <-> ADP + dATP  (cytosol)
   Genes: UG9_RS08915

43. ATP:AMP Phosphotransferase Ec:2.7.4.11 (r0345)
   ATP + dAMP(2-) <-> ADP + dADP  (cytosol)
   Genes: UG9_RS12805

44. Ribonucleoside-Diphosphate Reductase (GDP) (RNDR2), EC 1.17.4.1
   GDP + Reduced thioredoxin -> dGDP + H2O + Oxidized thioredoxin  (cytosol)
   Genes: UG9_RS05305 and UG9_RS05295 and UG9_RS05300

45. adenylate kinase (dGTP) (ADK9)
   AMP + dGTP <-> ADP + dGDP  (cytosol)
   Genes: 1158513.3.1731_17.peg

46. Deoxyguanylate Kinase (dGMP:ATP) (DGK1), EC 2.7.4.12, 2.7.4.13, 2.7.4.8
   ATP + dGMP <-> ADP + dGDP  (cytosol)
   Genes: UG9_RS07645

47. Nucleoside-Diphosphate Kinase (ATP:dGDP) (NDPK5), EC 2.7.4.6
   ATP + dGDP <-> ADP + dGTP  (cytosol)
   Genes: UG9_RS08915

48. Ribonucleoside-Diphosphate Reductase (UDP) (RNDR4), EC 1.17.4.1
   Reduced thioredoxin + UDP -> dUDP + H2O + Oxidized thioredoxin  (cytosol)
   Genes: UG9_RS05295 and UG9_RS05305 and UG9_RS05300

49. ribonucleoside-triphosphate reductase (ATP) (RNTR1), EC 1.17.4.2
   ATP + Reduced thioredoxin -> dATP + H2O + Oxidized thioredoxin  (cytosol)
   Genes: UG9_RS14705

50. ribonucleoside-triphosphate reductase (GTP) (RNTR2), EC 1.17.4.2
   GTP + Reduced thioredoxin -> dGTP + H2O + Oxidized thioredoxin  (cytosol)
   Genes: UG9_RS14705

51. Thymidine Kinase (ATP:Thymidine) (TMDK1), EC 2.7.1.145, 2.7.1.21
   ATP + Thymidine -> ADP + dTMP + H+  (cytosol)
   Genes: UG9_RS12265

52. uridylate kinase (UMP) (URIDK1), EC 2.7.4.22
   ATP + UMP -> ADP + UDP  (cytosol)

53. Adenylosuccinate Synthase (ADSS), EC 6.3.4.4
   L-aspartate + GTP + IMP -> N6-(1,2-Dicarboxyethyl)-AMP + GDP + 2 H+ + phosphate  (cytosol)
   Genes: 1158513.3.2226.peg

54. ITPcytidine 5-phosphotransferase (CYTDK3), EC 2.7.4.14
   Cytidine + ITP(3-) -> CMP + H+ + IDP(3-)  (cytosol)
   Genes: UG9_RS08955

55. Nucleoside-Diphosphate Kinase (ATP:IDP) (NDPK9), EC 2.7.4.6
   ATP + IDP(3-) <-> ADP + ITP(3-)  (cytosol)
   Genes: UG9_RS08915

56. Deoxyadenosine Kinase (DADNK), EC 2.7.1.145, 2.7.1.74, 2.7.1.76
   ATP + 2-deoxyadenosine -> ADP + dAMP(2-) + H+  (cytosol)
   Genes: (UG9_RS04455 or UG9_RS04460) and (UG9_RS04455 or UG9_RS04460)

57. 5-Nucleotidase (dAMP) (NTD6), EC 3.1.3.5, 3.1.3.89
   dAMP(2-) + H2O -> 2-deoxyadenosine + phosphate  (cytosol)
   Genes: UG9_RS15305

58. Guanylate Kinase (GMP:ATP) (GK1), EC 2.7.4.8
   ATP + GMP <-> ADP + GDP  (cytosol)
   Genes: UG9_RS07645

59. GMP Reductase (GMPR), EC 1.7.1.7
   GMP + 2 H+ + NADPH -> IMP + NADP+ + Ammonium  (cytosol)
   Genes: 1158513.3.849.peg

60. IMP Dehydrogenase (IMPD), EC 1.1.1.205
   H2O + IMP + NAD+ -> H+ + NADH + Xanthosine 5-phosphate  (cytosol)
   Genes: 1158513.3.2586_21.peg

61. GMP Synthase (GMPS2), EC 6.3.5.2
   ATP + L-glutamine + H2O + Xanthosine 5-phosphate -> AMP + L-glutamate + GMP + 2 H+ + Diphosphate  (cytosol)
   Genes: 1158513.3.2585_17.peg

62. 5-Nucleotidase (GMP) (NTD9), EC 3.1.3.5
   GMP + H2O -> Guanosine + phosphate  (cytosol)
   Genes: UG9_RS15305

63. Guanosine ribohydrolase (GNNUC), EC 3.2.2.1
   Guanosine + H2O -> Guanine + D-ribose  (cytosol)
   Genes: UG9_RS16300

64. 5-Nucleotidase (XMP) (NTD10), EC 3.1.3.5
   H2O + Xanthosine 5-phosphate -> phosphate + xanthosine  (cytosol)
   Genes: UG9_RS15305

65. Xanthosine hydrolase (XTSNH), EC 3.2.2.8
   H2O + xanthosine -> D-ribose + Xanthine  (cytosol)
   Genes: UG9_RS16300

66. 5-Nucleotidase (dGMP) (NTD8), EC 3.1.3.5, 3.1.3.89
   dGMP + H2O -> Deoxyguanosine + phosphate  (cytosol)
   Genes: UG9_RS15305

67. ATP:Deoxyguanosine 5-Phosphotransferase (r0456), EC 2.7.1.113
   ATP + Deoxyguanosine -> ADP + dGMP + H+  (cytosol)
   Genes: (UG9_RS04455 or UG9_RS04460) and (UG9_RS04455 or UG9_RS04460)